One subsystem of AGORA2 Ruminiclostridium nov ERR1022440, a genome-scale metabolic model of Ruminiclostridium nov ERR1022440, version 2.01: 10 reactions and 9 genes.

1. acyl-carrier protein synthase, EC 2.7.8.7
   apoprotein + CoA → acyl carrier protein + H+ + adenosine 3,5-bismonophosphate(4-)  (cytosol)
   MetaNetX MNXR81542

2. 3-methyl-2-oxobutanoate hydroxymethyltransferase, EC 2.1.2.11
   3-methyl-2-oxobutanoate + H2O + 5,10-Methylenetetrahydrofolate → 2-Dehydropantoate + 5,6,7,8-Tetrahydrofolate  (cytosol)
   Genes: ERR1022440.contigs.RAST.CDS.2623
   MetaNetX MNXR3626

3. 2 dehydropantoate 2 reductase, EC 1.1.1.169
   2-Dehydropantoate + H+ + NADPH ⇌ NADP+ + (R)-Pantoate  (cytosol)
   Genes: ERR1022440.contigs.RAST.CDS.2018 or ERR1022440.contigs.RAST.CDS.748
   MetaNetX MNXR1788

4. pantothenate synthase, EC 6.3.2.1
   beta-alanine + ATP + (R)-Pantoate → AMP + H+ + (R)-Pantothenate + Diphosphate  (cytosol)
   Genes: ERR1022440.contigs.RAST.CDS.2624
   MetaNetX MNXR4088

5. Pantothenate Kinase, EC 2.7.1.33
   ATP + (R)-Pantothenate → D-4-Phosphopantothenate + ADP + H+  (cytosol)
   Genes: ERR1022440.contigs.RAST.CDS.1322 or ERR1022440.contigs.RAST.CDS.675
   Rhea 16376; KEGG R03018; MetaNetX MNXR103050

6. Phosphopantothenate-Cysteine Ligase, EC 6.3.2.-, 6.3.2.5
   D-4-Phosphopantothenate + ATP + L-cysteine → N-((R)-4-Phosphopantothenoyl)-L-cysteine + AMP + H+ + Diphosphate  (cytosol)
   Genes: ERR1022440.contigs.RAST.CDS.2755
   Rhea 25159; KEGG R04230; MetaNetX MNXR103120

7. Phosphopantothenoylcysteine Decarboxylase, EC 4.1.1.36
   N-((R)-4-Phosphopantothenoyl)-L-cysteine + H+ → CO2 + Pantetheine 4-phosphate  (cytosol)
   Genes: ERR1022440.contigs.RAST.CDS.2755 and ERR1022440.contigs.RAST.CDS.2755
   Rhea 16796; KEGG R03269; MetaNetX MNXR103098

8. Phosphopantetheine Adenylyltransferase (Ec 2.7.7.3)
   ATP + H+ + Pantetheine 4-phosphate → Dephospho-CoA + Diphosphate  (cytosol)
   Genes: ERR1022440.contigs.RAST.CDS.2960
   MetaNetX MNXR4514

9. Dephospho Coenzyme A Kinase, EC 2.7.1.24
   ATP + Dephospho-CoA → ADP + CoA + H+  (cytosol)
   Genes: ERR1022440.contigs.RAST.CDS.113
   Rhea 18248; KEGG R00130; MetaNetX MNXR97762

10. (R)-4-Phosphopantothenate:L-Cysteine Ligase Ec:6.3.2.5
   D-4-Phosphopantothenate + CTP + L-cysteine → N-((R)-4-Phosphopantothenoyl)-L-cysteine + CMP + H+ + Diphosphate  (cytosol)
   Genes: ERR1022440.contigs.RAST.CDS.2755
   MetaNetX MNXR4400

Genes: ERR1022440.contigs.RAST.CDS.113, ERR1022440.contigs.RAST.CDS.2018, ERR1022440.contigs.RAST.CDS.748, ERR1022440.contigs.RAST.CDS.2623, ERR1022440.contigs.RAST.CDS.2624, ERR1022440.contigs.RAST.CDS.1322, ERR1022440.contigs.RAST.CDS.675, ERR1022440.contigs.RAST.CDS.2755, ERR1022440.contigs.RAST.CDS.2960

Subsystem: CoA synthesis